One subsystem of matlab (sysbiolux/ISB705MetabolicNetworkModeling), a genome-scale metabolic model of Homo sapiens: 15 reactions and 9 genes.

1. Adenosine Kinase
   Adenosine + GTP => H+ + AMP + GDP  (cytosol)
   Evidence: PMID 16816105, 17403938

2. Adenosine Kinase
   Adenosine + Deoxyguanosine-5'-Triphosphate => H+ + AMP + Deoxyguanosine-5'-Diphosphate  (cytosol)
   Evidence: PMID 16816105, 17403938

3. Insosine Kinase, EC 2.7.1.73
   ATP + Inosine => H+ + ADP + Inosine-5'-Monophosphate  (cytosol)

4. IMP Cyclohydrolase, EC 3.5.4.10
   H2O + Inosine-5'-Monophosphate <=> 5-Formamido-1-(5-Phospho-D-Ribosyl)Imidazole-4-Carboxamide  (cytosol)
   Genes: ATIC
   Evidence: PMID 11948179, 14966129, 9378707

5. Phosphoribosylaminoimidazolecarboxamide Formyltransferase, EC 2.1.2.3
   10-Formyltetrahydrofolate + 5-Amino-1-(5-Phospho-D-Ribosyl)Imidazole-4-Carboxamide <=> 5,6,7,8-Tetrahydrofolate + 5-Formamido-1-(5-Phospho-D-Ribosyl)Imidazole-4-Carboxamide  (cytosol)
   Genes: ATIC
   Evidence: PMID 11948179, 14966129, 9378707

6. Phosphoribosylglycinamide Formyltransferase, EC 2.1.2.2
   10-Formyltetrahydrofolate + N1-(5-Phospho-D-Ribosyl)Glycinamide <=> H+ + 5,6,7,8-Tetrahydrofolate + N2-Formyl-N1-(5-Phospho-D-Ribosyl)Glycinamide  (cytosol)
   Genes: GART or GART
   Evidence: PMID 12450384, 2183217, 9328467, 9473452

7. Phosphoribosylformylglycinamidine Synthase, EC 6.3.5.3
   H2O + ATP + L-Glutamine + N2-Formyl-N1-(5-Phospho-D-Ribosyl)Glycinamide => H+ + ADP + Orthophosphate + L-Glutamate + 2-(Formamido)-N1-(5-Phospho-D-Ribosyl)Acetamidine  (cytosol)
   Genes: PFAS

8. 2- (Formamido)-N1- (5-Phosphoribosyl)Acetamidine Cyclo-Ligase (ADP-Forming), EC 6.3.3.1
   ATP + 2-(Formamido)-N1-(5-Phospho-D-Ribosyl)Acetamidine => 2 H+ + ADP + Orthophosphate + 5-Amino-1-(5-Phospho-D-Ribosyl)Imidazole  (cytosol)
   Genes: GART
   Evidence: PMID 4084560

9. Phosphoribosylaminoimidazole Carboxylase, EC 4.1.1.21
   CO2 + 5-Amino-1-(5-Phospho-D-Ribosyl)Imidazole <=> H+ + 5-Amino-1-(5-Phospho-D-Ribosyl)Imidazole-4-Carboxylate  (cytosol)
   Genes: PAICS

10. Phosphoribosylaminoimidazolesuccinocarboxamide Synthase, EC 1.3.99.3
   ATP + L-Aspartate + 5-Amino-1-(5-Phospho-D-Ribosyl)Imidazole-4-Carboxylate => H+ + ADP + Orthophosphate + (S)-2-[5-Amino-1-(5-Phospho-D-Ribosyl)Imidazole-4-Carboxamido]Succinate  (cytosol)
   Genes: PAICS

11. Adenylosuccinate Lyase, EC 4.3.2.2
   (S)-2-[5-Amino-1-(5-Phospho-D-Ribosyl)Imidazole-4-Carboxamido]Succinate => Fumarate + 5-Amino-1-(5-Phospho-D-Ribosyl)Imidazole-4-Carboxamide  (cytosol)
   Genes: ADSL or ADSL
   Evidence: PMID 1302001, 2004782

12. Glutamine Phosphoribosyldiphosphate Amidotransferase, EC 2.4.2.14
   H2O + L-Glutamine + 5-Phospho-Alpha-D-Ribose 1-Diphosphate => L-Glutamate + Diphosphate + 5-Phospho-Beta-D-Ribosylamine  (cytosol)
   Genes: PPAT
   Evidence: PMID 8106516, 8380692, 9108165

13. Phosphoribosylglycinamide Synthase, EC 6.3.4.13
   ATP + Glycine + 5-Phospho-Beta-D-Ribosylamine => H+ + ADP + Orthophosphate + N1-(5-Phospho-D-Ribosyl)Glycinamide  (cytosol)
   Genes: GART or GART

14. Xanthine Phosphoribosyltransferase, EC 2.4.2.22
   Xanthine + 5-Phospho-Alpha-D-Ribose 1-Diphosphate => Diphosphate + Xanthylic Acid  (cytosol)

15. Uridine Kinase, EC 2.7.1.48
   GTP + Uridine => H+ + GDP + Uridine-5'-Monophosphate  (cytosol)
   Genes: UCK1 or UCK2 or UCKL1

Subsystem: Purine synthesis